One subsystem of Lactobacillus rhamnosus strain Lrh46 (Tjmoutinho/Lactobacillus), a genome-scale metabolic model of Lacticaseibacillus rhamnosus: 12 reactions and 13 genes.
The model file names no subsystems; reactions are grouped by the subsystem or pathway that their identifiers have in BiGG, VMH, KEGG or MetaCyc, so a group may be only a fragment of its pathway.

1. Succinate-semialdehyde:NADP+ oxidoreductase, EC 1.2.1.16, 1.2.1.79
   H2O + NADP + 4-Oxobutanoate -> NADPH + Succinate + 2 H+  (cytosol)
   Genes: 47715_._281_._peg_._2171

2. N-Acetyl-L-aspartate amidohydrolase, EC 3.5.1.15
   H2O + N-Acetyl-L-aspartate <-> Acetate + L-Aspartate  (cytosol)
   Genes: 47715_._281_._peg_._70

3. L-Aspartate:2-oxoglutarate aminotransferase, EC 2.6.1.1
   2-Oxoglutarate + L-Aspartate <-> L-Glutamate + Oxaloacetate  (cytosol)
   Genes: 47715_._281_._peg_._1576 or 47715_._281_._peg_._1666

4. L-Glutamate:ammonia ligase (ADP-forming), EC 6.3.1.2
   ATP + NH3 + L-Glutamate -> ADP + Phosphate + L-Glutamine + H+  (cytosol)
   Genes: 47715_._281_._peg_._1448

5. L-Glutamate:NADP+ oxidoreductase (transaminating), EC 1.4.1.13
   NADP + 2 L-Glutamate <-> NADPH + 2-Oxoglutarate + L-Glutamine + H+  (cytosol)
   Genes: 47715_._281_._peg_._2699 and 47715_._281_._peg_._2700

6. L-Glutamate:NADP+ oxidoreductase (deaminating), EC 1.4.1.3, 1.4.1.4
   H2O + NADP + L-Glutamate <-> NADPH + NH3 + 2-Oxoglutarate + H+  (cytosol)
   Genes: 47715_._281_._peg_._2662

7. L-Citrulline:L-aspartate ligase (AMP-forming), EC 6.3.4.5
   ATP + L-Aspartate + Citrulline <-> PPi + AMP + 2 H+ + L-Argininosuccinate  (cytosol)
   Genes: 47715_._281_._peg_._126

8. 2-(Nomega-L-arginino)succinate arginine-lyase (fumarate-forming), EC 4.3.2.1
   L-Argininosuccinate <-> L-Arginine + Fumarate  (cytosol)
   Genes: 47715_._281_._peg_._127

9. L-Aspartate ammonia-lyase, EC 3.5.1.38, 4.3.1.1
   L-Aspartate <-> NH3 + Fumarate  (cytosol)
   Genes: 47715_._281_._peg_._510

10. Succinate-semialdehyde:NAD+ oxidoreductase, EC 1.2.1.16, 1.2.1.24
   H2O + NAD + 4-Oxobutanoate -> NADH + Succinate + 2 H+  (cytosol)
   Genes: 47715_._281_._peg_._2171

11. Carbon-dioxide:ammonia ligase (ADP-forming,carbamate-phosphorylating), EC 6.3.4.16, 6.3.4.16-
   H2O + 2 ATP + CO2 + NH3 <-> 2 ADP + Phosphate + 3 H+ + Carbamoylphosphate  (cytosol)
   Genes: 47715_._281_._peg_._2716

12. L-Asparagine amidohydrolase, EC 3.5.1.1, 3.5.1.38
   H2O + L-Asparagine -> NH3 + L-Aspartate  (cytosol)
   Genes: 47715_._281_._peg_._2201

Subsystem: Alanine, aspartate and glutamate metabolism